1122157.5 (emmamglass/ProbioticsAndWomensHealth): Lysine biosynthesis
Organism: Laribacter hongkongensis DSM 14985
11 reactions and 17 genes.
The model file names no subsystems; reactions are grouped by the subsystem or pathway that their identifiers have in BiGG, VMH, KEGG or MetaCyc, so a group may be only a fragment of its pathway.
Identifiers like lhk:LHK_00678 are KEGG genes, often of other species, which seem to stand in for this genome's matching genes.

- N-Succinyl-L-2,6-diaminopimelate + 2-Oxoglutarate <=> N-Succinyl-L-2-amino-6-oxopimelate + L-Glutamate in the cytosol. N-Succinyl-L-2,6-Diaminoheptanedioate:2-Oxoglutarate Amino-Transferase (EC 2.6.1.17), encoded by lhk:LHK_00678 or lhk:LHK_01918.
- L-2-Aminoadipate + 2-Oxoglutarate <=> 2-Oxoadipate + L-Glutamate in the cytosol. 2-Aminoadipic Aminotransferase (EC 2.6.1.39), encoded by lhk:LHK_01065 or sus:Acid_0291 or dgi:Desgi_0526 or sti:Sthe_2225.
- H2O + Succinyl-CoA + tetrahydrodipicolinate <=> N-Succinyl-L-2-amino-6-oxopimelate + CoA in the cytosol. Succinyl-Coa:2,3,4,5-Tetrahydropyridine-2,6-Dicarboxylate N-Succinyltransferase (EC 2.3.1.117), encoded by lhk:LHK_00679.
- tetrahydrodipicolinate + NAD <=> Dihydrodipicolinate + NADH + H+ in the cytosol. (S)-2,3,4,5-tetrahydropyridine-2,6-dicarboxylate:NAD(P)+ oxidoreductase (EC 1.3.1.26), encoded by lhk:LHK_01429.
- NADP + tetrahydrodipicolinate <=> NADPH + H+ + Dihydrodipicolinate in the cytosol. (S)-2,3,4,5-tetrahydropyridine-2,6-dicarboxylate:NAD(P)+ oxidoreductase (EC 1.3.1.26), encoded by lhk:LHK_01429.
- H2O + Acetyl-CoA + tetrahydrodipicolinate <=> L-2-Acetamido-6-oxopimelate + CoA in the cytosol. Acetyl-CoA:L-2,3,4,5-tetrahydrodipicolinate N2-acetyltransferase (EC 2.3.1.89), encoded by fsy:FsymDg_1057.
- N-Succinyl-L-2,6-diaminopimelate + H2O <=> Succinate + LL-2,6-Diaminopimelate in the cytosol. N-Succinyl-LL-2,6-diaminoheptanedioate amidohydrolase (EC 3.5.1.18), encoded by lhk:LHK_01933.
- LL-2,6-Diaminopimelate <=> meso-2,6-Diaminopimelate in the cytosol. DAPE (EC 5.1.1.7), encoded by lhk:LHK_01856.
- meso-2,6-Diaminopimelate + H+ => L-Lysine + CO2 in the cytosol. DAP-decarboxylase (EC 4.1.1.20), encoded by lhk:LHK_00021.
- UDP-N-acetylmuramoyl-L-alanyl-D-glutamate + ATP + meso-2,6-Diaminopimelate => UDP-N-acetylmuramoyl-L-alanyl-D-gamma-glutamyl-meso-2-6-diaminopimelate + ADP + Phosphate + H+ in the cytosol. Udp-N-Acetylmuramoyl-L-Alanyl-D-Glutamate:(L)-Meso-2,6-Diaminoheptanedioate Gamma-Ligase (Adp-Forming) (EC 6.3.2.13), encoded by lhk:LHK_03061.
- Ala-Ala + UDP-N-acetylmuramoyl-L-alanyl-D-gamma-glutamyl-meso-2-6-diaminopimelate + ATP <=> UDP-N-acetylmuramoyl-L-alanyl-D-glutamyl-6-carboxy-L-lysyl-D-alanyl- D-alanine + ADP + Phosphate + H+ in the cytosol. UDP-N-acetylmuramoyl-L-alanyl-D-glutamyl-meso-2,6-diaminopimeloyl-D-alanyl-D-alanine synthetase (EC 6.3.2.10, 6.3.2.15), encoded by hmo:HM1_1592 or net:Neut_0908 or halk:CUU95_12670 or lhk:LHK_03060.

Genes: hmo:HM1_1592, net:Neut_0908, halk:CUU95_12670, lhk:LHK_03060, lhk:LHK_00678, lhk:LHK_01918, lhk:LHK_00021, lhk:LHK_01429, fsy:FsymDg_1057, lhk:LHK_01065, sus:Acid_0291, dgi:Desgi_0526, sti:Sthe_2225, lhk:LHK_03061, lhk:LHK_01856, lhk:LHK_00679, lhk:LHK_01933